One subsystem of KBase model GCF_000017805.1, a genome-scale metabolic model of Roseiflexus castenholzii DSM 13941: 4 reactions and 8 genes.
The model file names no subsystems; reactions are grouped by the subsystem or pathway that their identifiers have in BiGG, VMH, KEGG or MetaCyc, so a group may be only a fragment of its pathway.

1. 3-Hydroxypropionyl-CoA hydro-lyase, EC 4.2.1.116, 4.2.1.17
   3-Hydroxypropanoyl-CoA <=> H2O + Acrylyl-CoA  (cytosol)
   Genes: RCAS_RS04685
   KEGG R03045

2. L-aspartate 1-carboxy-lyase (beta-alanine-forming), EC 4.1.1.11, 4.1.1.15
   L-Aspartate + H+ => CO2 + beta-Alanine  (cytosol)
   KEGG R00489

3. 3-aminopropanal:NAD+ oxidoreductase, EC 1.2.1.-, 1.2.1.19, 1.2.1.3
   NADH + 2 H+ + beta-Alanine <=> H2O + NAD + 3-Aminopropanal  (cytosol)
   Genes: RCAS_RS13145 and RCAS_RS18120 and RCAS_RS00245 and RCAS_RS03145 and RCAS_RS06225 and RCAS_RS01435
   KEGG R00904

4. (R)-Pantoate:beta-alanine ligase (AMP-forming), EC 6.3.2.1
   ATP + beta-Alanine + Pantoate => PPi + AMP + 2 H+ + PAN  (cytosol)
   Genes: RCAS_RS01740
   KEGG R02473

Subsystem: beta-Alanine metabolism